Tryptophan metabolism in Staphylococcus aureus HI022
Subsystem of AGORA2 Staphylococcus aureus HI022, a genome-scale metabolic model of Staphylococcus aureus HI022, version 2.01. It holds 9 reactions and 14 genes.

1. Acetyl Coenzyme A C-Acetyltransferase, EC 2.3.1.9
   2 Acetyl-CoA <=> Acetoacetyl-CoA + CoA  (cytosol)
   Genes: (SW3_RS05590 or SW3_RS06645 or SW3_RS04960) or (SW3_RS05590 or SW3_RS06645)

2. anthranilate synthase, EC 4.1.3.27
   chorismate + L-glutamine => anthranilate + L-glutamate + H+ + Pyruvate  (cytosol)
   Genes: 1156999.3.1253_1.peg or 1156999.3.1254_2.peg

3. anthranilate phosphoribosyltransferase, EC 2.4.2.18
   anthranilate + 5-Phospho-alpha-D-ribose 1-diphosphate => Diphosphate + N-(5-Phospho-D-ribosyl)anthranilate  (cytosol)
   Genes: 1156999.3.1255_5.peg

4. phosphoribosylanthranilate isomerase, EC 5.3.1.24
   N-(5-Phospho-D-ribosyl)anthranilate <=> 1-(2-Carboxyphenylamino)-1-deoxy-D-ribulose 5-phosphate  (cytosol)
   Genes: 1156999.3.1257_6.peg

5. indole-3-glycerol-phosphate synthase, EC 4.1.1.48
   1-(2-Carboxyphenylamino)-1-deoxy-D-ribulose 5-phosphate + H+ => C-(3-Indolyl)-glycerol 3-phosphate + CO2 + H2O  (cytosol)
   Genes: 1156999.3.1256_9.peg

6. tryptophan synthase (indoleglycerol phosphate), EC 4.2.1.20
   C-(3-Indolyl)-glycerol 3-phosphate + L-serine => Glyceraldehyde 3-phosphate + H2O + L-tryptophan  (cytosol)
   Genes: 1156999.3.1258_11.peg or 1156999.3.1259_10.peg

7. (1S,2R)-1-C-(indol-3-yl)glycerol 3-phosphate, EC 4.2.1.20
   C-(3-Indolyl)-glycerol 3-phosphate <=> Glyceraldehyde 3-phosphate + Indole  (cytosol)
   Genes: SW3_RS10345 and SW3_RS10340

8. tryptophan synthase (indole), EC 4.2.1.122, 4.2.1.20
   Indole + L-serine => H2O + L-tryptophan  (cytosol)
   Genes: SW3_RS10345 and SW3_RS10340

9. anthranilate synthase 2, EC 4.1.3.27
   chorismate + Ammonium => anthranilate + H2O + H+ + Pyruvate  (cytosol)
   Genes: SW3_RS10320 and SW3_RS10315

Genes: SW3_RS05590, SW3_RS06645, SW3_RS04960, 1156999.3.1255_5.peg, 1156999.3.1253_1.peg, 1156999.3.1254_2.peg, SW3_RS10320, SW3_RS10315, 1156999.3.1256_9.peg, 1156999.3.1257_6.peg, 1156999.3.1258_11.peg, 1156999.3.1259_10.peg, SW3_RS10345, SW3_RS10340